Transport, Outer Membrane Porin in an organism or community that the file does not name
Subsystem of SRR9220737.asm1 (Gibbons-Lab/2021_microbiome_course_data), a genome-scale metabolic model of an organism or community that the file does not name. It holds 80 reactions and 1 gene.
The model file names no subsystems; reactions are grouped by the subsystem or pathway that their identifiers have in BiGG, VMH, KEGG or MetaCyc, so a group may be only a fragment of its pathway.

1. 3AMP transport via diffusion (extracellular to periplasm)
   3 AMP [extracellular space] <-> 3 AMP [periplasm]

2. 3CMP transport via diffusion (extracellular to periplasm)
   3 CMP [extracellular space] <-> 3 CMP [periplasm]

3. 3GMP transport via diffusion (extracellular to periplasm)
   Guanosine 3 phosphate [extracellular space] <-> Guanosine 3 phosphate [periplasm]

4. 3UMP transport via diffusion (extracellular to periplasm)
   3 UMP [extracellular space] <-> 3 UMP [periplasm]

5. 4-aminobutyrate transport via diffusion (extracellular to periplasm)
   4-Aminobutanoate [extracellular space] <-> 4-Aminobutanoate [periplasm]

6. N-Acetyl-D-glucosamine transport via diffusion (extracellular to periplasm)
   N-Acetyl-D-glucosamine [extracellular space] <-> N-Acetyl-D-glucosamine [periplasm]

7. Adenine transport via diffusion (extracellular to periplasm)
   Adenine [extracellular space] <-> Adenine [periplasm]

8. Alpha-ketoglutarate transport via diffusion (extracellular to periplasm)
   2-Oxoglutarate [extracellular space] <-> 2-Oxoglutarate [periplasm]

9. L-alanine transport via diffusion (extracellular to periplasm)
   L-Alanine [extracellular space] <-> L-Alanine [periplasm]

10. AMP transport via diffusion (extracellular to periplasm)
   AMP [extracellular space] <-> AMP [periplasm]

11. GlcNAc-anhMurNAc transport via diffusion (extracellular to periplasm)
   N-Acetyl-D-glucosamine(anhydrous)N-Acetylmuramic acid [extracellular space] <-> N-Acetyl-D-glucosamine(anhydrous)N-Acetylmuramic acid [periplasm]

12. L-arginine transport via diffusion (extracellular to periplasm)
   L-Arginine [extracellular space] <-> L-Arginine [periplasm]

13. L-asparagine transport via diffusion (extracellular to periplasm)
   L-Asparagine [extracellular space] <-> L-Asparagine [periplasm]

14. Beta-alanine transport via diffusion (extracellular to periplasm)
   Beta-Alanine [extracellular space] <-> Beta-Alanine [periplasm]

15. Cadmium (Cd+2) transport via diffusion (extracellular to periplasm)
   Cadmium [extracellular space] <-> Cadmium [periplasm]

16. Chitobiose transport via diffusion (extracellular to periplasm)
   N,N'-diacetylchitobiose [extracellular space] <-> N,N'-diacetylchitobiose [periplasm]

17. Citrate transport via diffusion (extracellular to periplasm)
   Citrate [extracellular space] <-> Citrate [periplasm]

18. Cellobiose transport transport via diffusion extracellular to periplasm
   Cellobiose [extracellular space] <-> Cellobiose [periplasm]

19. Chloride (Cl-1) transport via diffusion (extracellular to periplasm)
   Chloride [extracellular space] <-> Chloride [periplasm]

20. CMP transport via diffusion (extracellular to periplasm)
   CMP [extracellular space] <-> CMP [periplasm]

21. Chloramphenicol transport via diffusion (extracellular to periplasm)
   Chloramphenicol [extracellular space] <-> Chloramphenicol [periplasm]

22. CO2 transport via diffusion (extracellular to periplasm)
   CO2 [extracellular space] <-> CO2 [periplasm]
   Genes: none (spontaneous)

23. L-carnitine transport via diffusion (extracellular to periplasm)
   L-Carnitine [extracellular space] <-> L-Carnitine [periplasm]

24. D-serine transport via diffusion (extracellular to periplasm)
   D-Serine [extracellular space] <-> D-Serine [periplasm]

25. Ethanolamine transport via diffusion (extracellular)
   Ethanolamine [extracellular space] <-> Ethanolamine [periplasm]

26. Iron (II) transport via diffusion (extracellular to periplasm)
   Fe2+ [extracellular space] <-> Fe2+ [periplasm]

27. Iron (III) transport via diffusion (extracellular to periplasm)
   Iron (Fe3+) [extracellular space] <-> Iron (Fe3+) [periplasm]

28. D-glucose 1-phosphate transport via diffusion
   D-Glucose 1-phosphate [extracellular space] <-> D-Glucose 1-phosphate [periplasm]

29. Glycero-3-phosphocholine transport via diffusion (extracellular to periplasm)
   Sn-Glycero-3-phosphocholine [extracellular space] <-> Sn-Glycero-3-phosphocholine [periplasm]

30. Glycero-3-phosphoethanolamine transport via diffusion (extracellular to periplasm)
   Sn-Glycero-3-phosphoethanolamine [extracellular space] <-> Sn-Glycero-3-phosphoethanolamine [periplasm]

31. Glycero-3-phospho-1-inositol transport via diffusion (extracellular to periplasm)
   Sn-Glycero-3-phospho-1-inositol [extracellular space] <-> Sn-Glycero-3-phospho-1-inositol [periplasm]

32. D-galactose transport via diffusion (extracellular to periplasm)
   D-Galactose [extracellular space] <-> D-Galactose [periplasm]

33. L-glutamine transport via diffusion (extracellular to periplasm)
   L-Glutamine [extracellular space] <-> L-Glutamine [periplasm]

34. Glycine betaine transport via diffusion (extracellular to periplasm)
   Glycine betaine [extracellular space] <-> Glycine betaine [periplasm]

35. Glycerol-2-phosphate transport via diffusion (extracellular to periplasm)
   Glycerol 2-phosphate [extracellular space] <-> Glycerol 2-phosphate [periplasm]

36. GMP transport via diffusion (extracellular to periplasm)
   GMP [extracellular space] <-> GMP [periplasm]

37. Guanosine transport via diffusion (extracellular to periplasm)
   Guanosine [extracellular space] <-> Guanosine [periplasm]

38. H2O transport via diffusion (extracellular to periplasm)
   H2O [extracellular space] <-> H2O [periplasm]
   Genes: none (spontaneous)

39. L-histidine transport via diffusion (extracellular to periplasm)
   L-Histidine [extracellular space] <-> L-Histidine [periplasm]

40. Hexanoate transport via diffusion (extracellular to periplasm)
   Hexanoate (n-C6:0) [extracellular space] <-> Hexanoate (n-C6:0) [periplasm]

41. L-isoleucine transport via diffusion (extracellular to periplasm)
   L-Isoleucine [extracellular space] <-> L-Isoleucine [periplasm]

42. L-alanyl-L-glutamate transport via diffusion (extracellular to periplasm)
   L-alanine-L-glutamate [extracellular space] <-> L-alanine-L-glutamate [periplasm]

43. L-leucine transport via diffusion (extracellular to periplasm)
   L-Leucine [extracellular space] <-> L-Leucine [periplasm]

44. L-lysine transport via diffusion (extracellular to periplasm)
   L-Lysine [extracellular space] <-> L-Lysine [periplasm]

45. D-mannose transport via diffusion (extracellular to periplasm)
   D-Mannose [extracellular space] <-> D-Mannose [periplasm]

46. Methanol transport via diffusion (extracellular to periplasm)
   Methanol [extracellular space] <-> Methanol [periplasm]
   Genes: none (spontaneous)

47. D-methionine transport via diffusion (extracellular to periplasm)
   D-Methionine [extracellular space] <-> D-Methionine [periplasm]

48. L-methionine transport via diffusion (extracellular to periplasm)
   L-Methionine [extracellular space] <-> L-Methionine [periplasm]

49. Magnesium (Mg+2) transport via diffusion (extracellular to periplasm)
   Magnesium [extracellular space] <-> Magnesium [periplasm]

50. Ammonia transport via diffusion (extracellular to periplasm)
   Ammonium [extracellular space] <-> Ammonium [periplasm]
   Genes: none (spontaneous)

51. Nickel transport via diffusion (extracellular to periplasm)
   Nickel [extracellular space] <-> Nickel [periplasm]

52. Nitrite transport via diffusion (extracellular to periplasm)
   Nitrite [extracellular space] <-> Nitrite [periplasm]

53. Nitrate transport via diffusion (extracellular to periplasm)
   Nitrate [extracellular space] <-> Nitrate [periplasm]

54. Oxygen transport via diffusion (extracellular to periplasm)
   O2 [extracellular space] <-> O2 [periplasm]
   Genes: none (spontaneous)

55. Ornithine transport via diffusion (extracellular to periplasm)
   Ornithine [extracellular space] <-> Ornithine [periplasm]

56. Phenethylacetaldehyde transport via diffusion (extracellular to periplasm)
   Phenylacetaldehyde [extracellular space] <-> Phenylacetaldehyde [periplasm]

57. Phenethylamine transport via diffusion (extracellular to periplasm)
   Phenethylamine [extracellular space] <-> Phenethylamine [periplasm]

58. Propionate transport via diffusion
   Propionate (n-C3:0) [extracellular space] <-> Propionate (n-C3:0) [periplasm]

59. Phosphonate transport via diffusion (extracellular to periplasm)
   Phosphonate [extracellular space] <-> Phosphonate [periplasm]

60. L-proline transport via diffusion (extracellular to periplasm)
   L-Proline [extracellular space] <-> L-Proline [periplasm]

61. Phospho-L-serine transport via diffusion (extracellular to periplasm)
   O-Phospho-L-serine [extracellular space] <-> O-Phospho-L-serine [periplasm]

62. Putrescine transport via diffusion (extracellular to periplasm)
   Putrescine [extracellular space] <-> Putrescine [periplasm]

63. Ribose 5-phosphate transport via diffusion (extracellular to periplasm)
   Alpha-D-Ribose 5-phosphate [extracellular space] <-> Alpha-D-Ribose 5-phosphate [periplasm]

64. Raffinose transport transport via diffusion extracellular to periplasm
   Raffinose [extracellular space] <-> Raffinose [periplasm]

65. Selenate transport via diffusion (extracellular to periplasm)
   Selenate [extracellular space] <-> Selenate [periplasm]

66. Shikimate transport via diffusion (extracellular to periplasm)
   Shikimate [extracellular space] <-> Shikimate [periplasm]

67. Selenite transport via diffusion (extracellular to periplasm)
   Selenite [extracellular space] <-> Selenite [periplasm]

68. Sulfite transport via diffusion (extracellular to periplasm)
   Sulfite [extracellular space] <-> Sulfite [periplasm]

69. Sulfate transport via diffusion (extracellular to periplasm)
   Sulfate [extracellular space] <-> Sulfate [periplasm]

70. Sucrose transport transport via diffusion (extracellular to periplasm)
   Sucrose [extracellular space] <-> Sucrose [periplasm]

71. Sucrose transport via permease
   Sucrose [periplasm] -> Sucrose [cytosol]
   Genes: k141_12_79

72. Tetrathionate transport via diffusion extracellular to periplasm
   Tetrathionate [extracellular space] <-> Tetrathionate [periplasm]

73. Phospho-L-threonine transport via diffusion (extracellular to periplasm)
   L-Threonine O-3-phosphate [extracellular space] <-> L-Threonine O-3-phosphate [periplasm]

74. Trehalose transport via diffusion (extracellular to periplasm)
   Trehalose [extracellular space] <-> Trehalose [periplasm]

75. UMP transport via diffusion (extracellular to periplasm)
   UMP [extracellular space] <-> UMP [periplasm]

76. Uric acid transport
   Urate [extracellular space] <-> Urate [periplasm]

77. Uracil transport via diffusion (extracellular to periplasm)
   Uracil [extracellular space] <-> Uracil [periplasm]

78. L-valine transport via diffusion (extracellular to periplasm)
   L-Valine [extracellular space] <-> L-Valine [periplasm]

79. Xanthine transport via diffusion (extracellular to periplasm)
   Xanthine [extracellular space] <-> Xanthine [periplasm]

80. D-xylose transport via diffusion (extracellular to periplasm)
   D-Xylose [extracellular space] <-> D-Xylose [periplasm]